Oxidative Phosphorylation in Christensenella timonensis Marseille P2437
Subsystem of EMBL GEMs Christensenella timonensis Marseille P2437, a genome-scale metabolic model of Christensenella timonensis Marseille P2437. It holds 3 reactions and 3 genes.
The model file names no subsystems; reactions are grouped by the subsystem or pathway that their identifiers have in BiGG, VMH, KEGG or MetaCyc, so a group may be only a fragment of its pathway.

1. Calcium transport via ABC system (CA2abc), EC 3.6.3.8
   ATP [cytosol] + H2O [cytosol] + Calcium [extracellular space] => ADP [cytosol] + Calcium [cytosol] + H+ [cytosol] + Phosphate [cytosol]
   Genes: WP_066649930.1

2. NAD transhydrogenase (NADTRHD), EC 1.6.1.3
   NAD+ + NADPH => NADH + NADP+  (cytosol)
   Genes: WP_082903296.1

3. Thioredoxin reductase (NADPH) (TRDR), EC 1.8.1.9
   H+ + NADPH + Oxidized thioredoxin => NADP+ + Reduced thioredoxin  (cytosol)
   Genes: WP_066645132.1 or WP_082903296.1

Genes: WP_066649930.1, WP_082903296.1, WP_066645132.1